Cardiolipin Biosynthesis CL(i-13:0/i-24:0/a-21:0/a-15:0) (SMP0060576, PW061526)

Organism: Homo sapiens
Category: Disease

Summary
Cardiolipin (CL) is an important component of the inner mitochondrial membrane where it constitutes about 20% of the total lipid composition. It is essential for the optimal function of numerous enzymes that are involved in mitochondrial energy metabolism. (Wikipedia) Cardiolipin biosynthesis occurs mainly in the mitochondria, but there also exists an alternative synthesis route for CDP-diacylglycerol that takes place in the endoplasmic reticulum. This second route may supplement this pathway. All membrane-localized enzymes are coloured dark green in the image. First, dihydroxyacetone phosphate (or glycerone phosphate) from glycolysis is used by the cytosolic enzyme glycerol-3-phosphate dehydrogenase [NAD(+)] to synthesize sn-glycerol 3-phosphate. Second, the mitochondrial outer membrane enzyme glycerol-3-phosphate acyltransferase esterifies an acyl-group to the sn-1 position of sn-glycerol 3-phosphate to form 1-acyl-sn-glycerol 3-phosphate (lysophosphatidic acid or LPA). Third, the enzyme 1-acyl-sn-glycerol-3-phosphate acyltransferase converts LPA into phosphatidic acid (PA or 1,2-diacyl-sn-glycerol 3-phosphate) by esterifying an acyl-group to the sn-2 position of the glycerol backbone. PA is then transferred to the inner mitochondrial membrane to continue cardiolipin synthesis. Fourth, magnesium-dependent phosphatidate cytidylyltransferase catalyzes the conversion of PA into CDP-diacylglycerol. Fifth, CDP-diacylglycerol--glycerol-3-phosphate 3-phosphatidyltransferase synthesizes phosphatidylglycerophosphate (PGP). Sixth, phosphatidylglycerophosphatase and protein-tyrosine phosphatase dephosphorylates PGP to form phosphatidylglycerol (PG). Last, cardiolipin synthase catalyzes the synthesis of cardiolipin by transferring a phosphatidyl group from a second CDP-diacylglycerol to PG. It requires a divalent metal cation cofactor. Newly synthesized cardiolipins undergo remodeling, a process carried out by the enzyme tafazzin. A mutated tafazzin gene disrupts this post-synthetic remodeling and causes Barth syndrome (BTHS), an X-linked human disease (PMID: 16973164). BTHS patients seem to lack acyl specificity and consequently, many potential cardiolipin species can exist (PMID: 16226238).

Reactions and transport
1. NADH + Dihydroxyacetone phosphate + Hydrogen Ion => NAD + Glycerol 3-phosphate; catalyst: Glycerol-3-phosphate dehydrogenase [NAD(+)], cytoplasmic (GPD1)
2. Isotridecanoyl-CoA + Glycerol 3-phosphate => Coenzyme A + LPA(i-13:0/0:0); catalyst: Glycerol-3-phosphate acyltransferase 1, mitochondrial (GPAM)
3. Isotetracosanoyl-CoA + LPA(i-13:0/0:0) => Coenzyme A + PA(i-13:0/i-24:0); catalyst: 1-acyl-sn-glycerol-3-phosphate acyltransferase epsilon (AGPAT5)
4. Cytidine triphosphate + PA(i-13:0/i-24:0) => CDP-DG(i-13:0/i-24:0) + Pyrophosphate; catalyst: Phosphatidate cytidylyltransferase 2 (CDS2); EC 2.7.7.41
5. CDP-DG(i-13:0/i-24:0) + Glycerol 3-phosphate => Cytidine monophosphate + PGP(i-13:0/i-24:0); catalyst: CDP-diacylglycerol--glycerol-3-phosphate 3-phosphatidyltransferase, mitochondrial (PGS1); EC 2.7.8.5
6. Water + PGP(i-13:0/i-24:0) => PG(i-13:0/i-24:0) + Phosphate; catalyst: Phosphatidylglycerophosphatase and protein-tyrosine phosphatase 1 (PTPMT1)
7. CDP-DG(a-21:0/a-15:0) + PG(i-13:0/i-24:0) => Cytidine monophosphate + CL(i-13:0/i-24:0/a-21:0/a-15:0); catalyst: Cardiolipin synthase (CRLS1)

Linked pathways
Glycolysis via Dihydroxyacetone phosphate

Proteins
Phosphatidate cytidylyltransferase 2 (CDS2, O95674); Cardiolipin synthase (CRLS1, Q9UJA2); CDP-diacylglycerol--glycerol-3-phosphate 3-phosphatidyltransferase, mitochondrial (PGS1, Q32NB8); Glycerol-3-phosphate acyltransferase 1, mitochondrial (GPAM, Q9HCL2); Glycerol-3-phosphate dehydrogenase [NAD(+)], cytoplasmic (GPD1, P21695); Phosphatidylglycerophosphatase and protein-tyrosine phosphatase 1 (PTPMT1, Q8WUK0); 1-acyl-sn-glycerol-3-phosphate acyltransferase epsilon (AGPAT5, Q9NUQ2)

Metabolites
CDP-DG(a-21:0/a-15:0); CDP-DG(i-13:0/i-24:0); CL(i-13:0/i-24:0/a-21:0/a-15:0); Coenzyme A; Cytidine monophosphate; Cytidine triphosphate; Dihydroxyacetone phosphate; Glycerol 3-phosphate; Hydrogen Ion; Isotetracosanoyl-CoA; Isotridecanoyl-CoA; LPA(i-13:0/0:0); NAD; NADH; PA(i-13:0/i-24:0); PG(i-13:0/i-24:0); PGP(i-13:0/i-24:0); Phosphate; Pyrophosphate; Water

References
PMID 16678169, PMID 21173190, PMID 22409430, PMID 18238778, PMID 16460752, PMID 24549054, PMID 7772607, PMID 14702039, PMID 17974005